# Cardiolipin Biosynthesis CL(i-13:0/i-16:0/i-12:0/a-17:0) (SMP0058298, PW059223)

Organism: Homo sapiens
Category: Disease

## Description
Cardiolipin (CL) is an important component of the inner mitochondrial membrane where it constitutes about 20% of the total lipid composition. It is essential for the optimal function of numerous enzymes that are involved in mitochondrial energy metabolism. (Wikipedia) Cardiolipin biosynthesis occurs mainly in the mitochondria, but there also exists an alternative synthesis route for CDP-diacylglycerol that takes place in the endoplasmic reticulum. This second route may supplement this pathway. All membrane-localized enzymes are coloured dark green in the image. First, dihydroxyacetone phosphate (or glycerone phosphate) from glycolysis is used by the cytosolic enzyme glycerol-3-phosphate dehydrogenase [NAD(+)] to synthesize sn-glycerol 3-phosphate. Second, the mitochondrial outer membrane enzyme glycerol-3-phosphate acyltransferase esterifies an acyl-group to the sn-1 position of sn-glycerol 3-phosphate to form 1-acyl-sn-glycerol 3-phosphate (lysophosphatidic acid or LPA). Third, the enzyme 1-acyl-sn-glycerol-3-phosphate acyltransferase converts LPA into phosphatidic acid (PA or 1,2-diacyl-sn-glycerol 3-phosphate) by esterifying an acyl-group to the sn-2 position of the glycerol backbone. PA is then transferred to the inner mitochondrial membrane to continue cardiolipin synthesis. Fourth, magnesium-dependent phosphatidate cytidylyltransferase catalyzes the conversion of PA into CDP-diacylglycerol. Fifth, CDP-diacylglycerol--glycerol-3-phosphate 3-phosphatidyltransferase synthesizes phosphatidylglycerophosphate (PGP). Sixth, phosphatidylglycerophosphatase and protein-tyrosine phosphatase dephosphorylates PGP to form phosphatidylglycerol (PG). Last, cardiolipin synthase catalyzes the synthesis of cardiolipin by transferring a phosphatidyl group from a second CDP-diacylglycerol to PG. It requires a divalent metal cation cofactor. Newly synthesized cardiolipins undergo remodeling, a process carried out by the enzyme tafazzin. A mutated tafazzin gene disrupts this post-synthetic remodeling and causes Barth syndrome (BTHS), an X-linked human disease (PMID: 16973164). BTHS patients seem to lack acyl specificity and consequently, many potential cardiolipin species can exist (PMID: 16226238).

## Reactions
1. NADH + Dihydroxyacetone phosphate + Hydrogen Ion => NAD + Glycerol 3-phosphate; catalyst: Glycerol-3-phosphate dehydrogenase [NAD(+)], cytoplasmic (GPD1)
2. Isotridecanoyl-CoA + Glycerol 3-phosphate => Coenzyme A + LPA(i-13:0/0:0); catalyst: Glycerol-3-phosphate acyltransferase 1, mitochondrial (GPAM)
3. LPA(i-13:0/0:0) + Isohexadecanoyl-CoA => Coenzyme A + PA(i-13:0/i-16:0); catalyst: 1-acyl-sn-glycerol-3-phosphate acyltransferase epsilon (AGPAT5)
4. PA(i-13:0/i-16:0) + Cytidine triphosphate => CDP-DG(i-13:0/i-16:0) + Pyrophosphate; catalyst: Phosphatidate cytidylyltransferase 2 (CDS2); EC 2.7.7.41
5. CDP-DG(i-13:0/i-16:0) + Glycerol 3-phosphate => Cytidine monophosphate + PGP(i-13:0/i-16:0); catalyst: CDP-diacylglycerol--glycerol-3-phosphate 3-phosphatidyltransferase, mitochondrial (PGS1); EC 2.7.8.5
6. Water + PGP(i-13:0/i-16:0) => PG(i-13:0/i-16:0) + Phosphate; catalyst: Phosphatidylglycerophosphatase and protein-tyrosine phosphatase 1 (PTPMT1)
7. PG(i-13:0/i-16:0) + CDP-DG(i-12:0/a-17:0) => Cytidine monophosphate + CL(i-13:0/i-16:0/i-12:0/a-17:0); catalyst: Cardiolipin synthase (CRLS1)

## Linked pathways
Glycolysis via Dihydroxyacetone phosphate

## Proteins
Phosphatidate cytidylyltransferase 2 (CDS2, O95674); Cardiolipin synthase (CRLS1, Q9UJA2); CDP-diacylglycerol--glycerol-3-phosphate 3-phosphatidyltransferase, mitochondrial (PGS1, Q32NB8); Glycerol-3-phosphate acyltransferase 1, mitochondrial (GPAM, Q9HCL2); Glycerol-3-phosphate dehydrogenase [NAD(+)], cytoplasmic (GPD1, P21695); Phosphatidylglycerophosphatase and protein-tyrosine phosphatase 1 (PTPMT1, Q8WUK0); 1-acyl-sn-glycerol-3-phosphate acyltransferase epsilon (AGPAT5, Q9NUQ2)

## Metabolites
CDP-DG(i-12:0/a-17:0); CDP-DG(i-13:0/i-16:0); CL(i-13:0/i-16:0/i-12:0/a-17:0); Coenzyme A; Cytidine monophosphate; Cytidine triphosphate; Dihydroxyacetone phosphate; Glycerol 3-phosphate; Hydrogen Ion; Isohexadecanoyl-CoA; Isotridecanoyl-CoA; LPA(i-13:0/0:0); NAD; NADH; PA(i-13:0/i-16:0); PG(i-13:0/i-16:0); PGP(i-13:0/i-16:0); Phosphate; Pyrophosphate; Water

## References
PMID 16678169, PMID 21173190, PMID 22409430, PMID 18238778, PMID 16460752, PMID 24549054, PMID 7772607, PMID 14702039, PMID 17974005